Pathway: Phenylalanine metabolism - Asticcacaulis sp. DW145
KEGG pathway astd00360
Organism: Asticcacaulis sp. DW145 (Prokaryotes > Bacteria > Alphaproteobacteria > Asticcacaulis)
Genes are placed on KEGG's reference pathway by orthology. The organism may not use every step.
Only part of this genome's gene assignments is listed here.
Class: Metabolism > Amino acid metabolism

[Reactions]
* trans-Cinnamate => cis-3-(3-Carboxyethenyl)-3,5-cyclohexadiene-1,2-diol. trans-Cinnamate + Oxygen + NADH + H+ <=> cis-3-(3-Carboxyethenyl)-3,5-cyclohexadiene-1,2-diol + NAD+ (R06783, EC 1.14.12.19). Catalysed by 3-phenylpropionate/trans-cinnamate dioxygenase ferredoxin reductase component: ATDW_13680.
* 2-Hydroxy-2,4-pentadienoate => 4-Hydroxy-2-oxopentanoate. 2-Hydroxy-2,4-pentadienoate + H2O <=> 4-Hydroxy-2-oxopentanoate (R02601, EC 4.2.1.80). Catalysed by 2-keto-4-pentenoate hydratase: ATDW_19830.
* (3S)-3-Hydroxyadipyl-CoA => 3-Oxoadipyl-CoA. (3S)-3-Hydroxyadipyl-CoA + NAD+ <=> 3-Oxoadipyl-CoA + NADH + H+ (R06941, EC 1.1.1.157). Catalysed by 3-hydroxybutyryl-CoA dehydrogenase: ATDW_03630.
* Phenylpropanoate => cis-3-(Carboxy-ethyl)-3,5-cyclo-hexadiene-1,2-diol. Phenylpropanoate + Oxygen + NADH + H+ <=> cis-3-(Carboxy-ethyl)-3,5-cyclo-hexadiene-1,2-diol + NAD+ (R06782, EC 1.14.12.19). Catalysed by 3-phenylpropionate/trans-cinnamate dioxygenase ferredoxin reductase component: ATDW_13680.
* Phenylpyruvate <=> L-Phenylalanine. L-Phenylalanine + 2-Oxoglutarate <=> Phenylpyruvate + L-Glutamate (R00694, EC 2.6.1.1, 2.6.1.57, 2.6.1.9). Catalysed by aspartate aminotransferase: ATDW_06710; histidinol-phosphate aminotransferase: ATDW_03410; aromatic-amino-acid transaminase: ATDW_22860.
* D-Phenylalanine => Phenylpyruvate. D-Phenylalanine + H2O + Quinone <=> Phenylpyruvate + Ammonia + Hydroquinone (R01374, EC 1.4.5.1). Catalysed by D-amino-acid dehydrogenase: ATDW_11040.
* D-Phenylalanine <=> Phenylpyruvate. D-Phenylalanine + 2-Oxoglutarate <=> Phenylpyruvate + D-Glutamate (R01582, EC 2.6.1.21). Catalysed by D-alanine transaminase: ATDW_28710.
* 2-Phenylacetamide => Phenylacetic acid. 2-Phenylacetamide + H2O <=> Phenylacetic acid + Ammonia (R02540, EC 3.5.1.4). Catalysed by amidase: ATDW_25160.
* Phenethylamine <=> Phenylacetaldehyde. Phenethylamine + Oxygen + H2O <=> Phenylacetaldehyde + Ammonia + Hydrogen peroxide (R02613, EC 1.4.3.4). Catalysed by monoamine oxidase: ATDW_37050.
* L-Phenylalanine => L-Tyrosine. Tetrahydrobiopterin + L-Phenylalanine + Oxygen <=> Dihydrobiopterin + L-Tyrosine + H2O (R01795, EC 1.14.16.1). Catalysed by phenylalanine-4-hydroxylase: ATDW_04900.
